Phosphatidylethanolamine Biosynthesis PE(20:3(8Z,11Z,14Z)/14:0) (SMP0015519, PW016391)

Organism: Homo sapiens
Category: Metabolic

Summary:
Phosphatidylethanolamines (PE) are a class of phospholipids that incorporate a phosphoric acid headgroup into a diacylglycerol backbone. They are the second most abundant phospholipid in eukaryotic cell membranes, and contrary to phosphatidylcholine, it is concentrated with phosphatidylserine in the cell membrane's inner leaflet. In Homo sapiens, there exist two phosphatidylethanolamine biosynthesis pathways. In the visualization, all enzymes that are dark green in colour are membrane-localized. The first pathway synthesizes phosphatidylethanolamine from ethanolamine via the Kennedy pathway. First, the cytosol-localized enzyme choline/ethanolamine kinase catalyzes the conversion of choline into phosphocholine. Second, choline-phosphate cytidylyltransferase, localized to the endoplasmic reticulum membrane, catalyzes the conversion of phosphocholine to CDP-choline. Last, choline/ethanolaminephosphotransferase catalyzes phosphatidylcholine biosynthesis from CDP-choline. It requires either magnesium or manganese ions as cofactors. Phosphatidylethanolamine is also synthesized from phosphatidylserine at the mitochondrial inner membrane by phosphatidylserine decarboxylase. Phosphatidylserine, itself, is synthesized using a base-exchange reaction with phosphatidylcholine. This reaction is catalyzed by phosphatidylserine synthase which is located in the endoplasmic reticulum membrane.

Reactions:
1. PC(20:3(8Z,11Z,14Z)/14:0) + L-Serine => Choline + PS(20:3(8Z,11Z,14Z)/14:0); catalyst: Phosphatidylserine synthase 1 (PTDSS1); EC 2.7.8.-
2. PS(20:3(8Z,11Z,14Z)/14:0) => PE(20:3(8Z,11Z,14Z)/14:0) + Carbon dioxide; catalyst: Phosphatidylserine decarboxylase proenzyme (PISD)
3. Ethanolamine + Adenosine triphosphate => Adenosine diphosphate + Hydrogen Ion + O-Phosphoethanolamine; catalyst: Choline kinase alpha (CHKA); EC 2.7.1.82
4. Cytidine triphosphate + O-Phosphoethanolamine => CDP-Ethanolamine + Pyrophosphate; catalyst: Ethanolamine-phosphate cytidylyltransferase (PCYT2); EC 2.7.7.14
5. CDP-Ethanolamine + DG(20:3(8Z,11Z,14Z)/14:0/0:0) => Cytidine monophosphate + PE(20:3(8Z,11Z,14Z)/14:0); catalyst: Choline/ethanolaminephosphotransferase 1 (CEPT1)

Linked pathways:
Phosphatidylcholine Biosynthesis via PC(20:3(8Z,11Z,14Z)/14:0)

Proteins:
Phosphatidylserine synthase 1 (PTDSS1, P48651); Phosphatidylserine decarboxylase proenzyme (PISD, Q9UG56); Ethanolamine-phosphate cytidylyltransferase (PCYT2, Q99447); Choline/ethanolaminephosphotransferase 1 (CEPT1, Q9Y6K0); Choline kinase alpha (CHKA, P35790)

Metabolites:
Adenosine diphosphate; Adenosine triphosphate; CDP-Ethanolamine; Carbon dioxide; Choline; Cytidine monophosphate; Cytidine triphosphate; DG(20:3(8Z,11Z,14Z)/14:0/0:0); Ethanolamine; Hydrogen Ion; L-Serine; O-Phosphoethanolamine; PC(20:3(8Z,11Z,14Z)/14:0); PE(20:3(8Z,11Z,14Z)/14:0); PS(20:3(8Z,11Z,14Z)/14:0); Pyrophosphate

References:
PMID 22791820, PMID 10893425, PMID 19915674, PMID 1618328, PMID 16554811, PMID 15489334, PMID 9083101, PMID 14702039